GCA_000297775.1 (dienerlab/2026_strain_course): long chain fatty acid ester synthesis (engineered)
Organism: an organism or community that the file does not name
33 reactions and 4 genes.

1. Butanoate:CoA ligase (AMP-forming), EC 6.2.1.2, 6.2.1.3
   ATP + CoA + Butyrate → PPi + H+ + AMP + Butyryl-CoA  (cytosol)
   Genes: JH815513_1_61 or JH815513_1_62 or JH815514_1_201 or JH815514_1_47

2. Palmitate:CoA ligase (AMP-forming), EC 6.2.1.2, 6.2.1.3
   ATP + CoA + Palmitate → PPi + H+ + AMP + Palmitoyl-CoA  (cytosol)
   Genes: JH815513_1_61 or JH815513_1_62 or JH815514_1_201 or JH815514_1_47

3. FACOAL140(ISO), EC 6.2.1.2, 6.2.1.3
   ATP + CoA + fa1 → PPi + AMP + fa1coa  (cytosol)
   Genes: JH815513_1_61 or JH815513_1_62 or JH815514_1_201 or JH815514_1_47

4. FACOAL150(anteiso), EC 6.2.1.2, 6.2.1.3
   ATP + CoA + fa4 → PPi + AMP + fa4coa  (cytosol)
   Genes: JH815513_1_61 or JH815513_1_62 or JH815514_1_201 or JH815514_1_47

5. FACOAL150(ISO), EC 6.2.1.2, 6.2.1.3
   ATP + CoA + fa3 → PPi + AMP + fa3coa  (cytosol)
   Genes: JH815513_1_61 or JH815513_1_62 or JH815514_1_201 or JH815514_1_47

6. FACOAL160(ISO), EC 6.2.1.2, 6.2.1.3
   ATP + CoA + fa6 → PPi + AMP + fa6coa  (cytosol)
   Genes: JH815513_1_61 or JH815513_1_62 or JH815514_1_201 or JH815514_1_47

7. FACOAL170(anteiso), EC 6.2.1.2, 6.2.1.3
   ATP + CoA + fa12 → PPi + AMP + fa12coa  (cytosol)
   Genes: JH815513_1_61 or JH815513_1_62 or JH815514_1_201 or JH815514_1_47

8. FACOAL170(ISO), EC 6.2.1.2, 6.2.1.3
   ATP + CoA + fa11 → PPi + AMP + fa11coa  (cytosol)
   Genes: JH815513_1_61 or JH815513_1_62 or JH815514_1_201 or JH815514_1_47

9. acyl-coenzyme A ligase, EC 6.2.1.2, 6.2.1.3
   ATP + CoA + Myristic acid → PPi + H+ + AMP + Myristoyl-CoA  (cytosol)
   Genes: JH815513_1_61 or JH815513_1_62 or JH815514_1_201 or JH815514_1_47

10. fatty-acid-CoA ligase (decanoate transport via vectoral Co-A coupling), EC 6.2.1.2, 6.2.1.3
   ATP [cytosol] + CoA [cytosol] + H+ [extracellular space] + Decanoate [extracellular space] → PPi [cytosol] + 2 H+ [cytosol] + AMP [cytosol] + Decanoyl-CoA [cytosol]
   Genes: JH815513_1_61 or JH815513_1_62 or JH815514_1_201 or JH815514_1_47

11. fatty-acid-CoA ligase (dodecanoate transport via vectoral Co-A coupling), EC 6.2.1.2, 6.2.1.3
   ATP [cytosol] + CoA [cytosol] + H+ [extracellular space] + ddca [extracellular space] → PPi [cytosol] + 2 H+ [cytosol] + AMP [cytosol] + Lauroyl-CoA [cytosol]
   Genes: JH815513_1_61 or JH815513_1_62 or JH815514_1_201 or JH815514_1_47

12. fatty-acid-CoA ligase (tetradecanoate transport via vectoral Co-A coupling), EC 6.2.1.2, 6.2.1.3
   ATP [cytosol] + CoA [cytosol] + H+ [extracellular space] + Myristic acid [extracellular space] → PPi [cytosol] + 2 H+ [cytosol] + AMP [cytosol] + Myristoyl-CoA [cytosol]
   Genes: JH815513_1_61 or JH815513_1_62 or JH815514_1_201 or JH815514_1_47

13. fatty-acid-CoA ligase (tetradecenoate transport via vectoral Co-A coupling), EC 6.2.1.2, 6.2.1.3
   ATP [cytosol] + CoA [cytosol] + H+ [extracellular space] + tetradecenoate [extracellular space] → PPi [cytosol] + H+ [cytosol] + AMP [cytosol] + Tetradecenoyl-CoA [cytosol]
   Genes: JH815513_1_61 or JH815513_1_62 or JH815514_1_201 or JH815514_1_47

14. fatty-acid-CoA ligase (hexadecanoate transport via vectoral Co-A coupling), EC 6.2.1.2, 6.2.1.3
   ATP [cytosol] + CoA [cytosol] + H+ [extracellular space] + Palmitate [extracellular space] → PPi [cytosol] + 2 H+ [cytosol] + AMP [cytosol] + Palmitoyl-CoA [cytosol]
   Genes: JH815513_1_61 or JH815513_1_62 or JH815514_1_201 or JH815514_1_47

15. fatty-acid-CoA ligase (hexadecenoate transport via vectoral Co-A coupling), EC 6.2.1.2, 6.2.1.3
   ATP [cytosol] + CoA [cytosol] + H+ [extracellular space] + hexadecenoate [extracellular space] → PPi [cytosol] + H+ [cytosol] + AMP [cytosol] + Hexadecenoyl-CoA [cytosol]
   Genes: JH815513_1_61 or JH815513_1_62 or JH815514_1_201 or JH815514_1_47

16. fatty-acid-CoA ligase (octadecanoate transport via vectoral Co-A coupling), EC 6.2.1.2, 6.2.1.3
   ATP [cytosol] + CoA [cytosol] + H+ [extracellular space] + ocdca [extracellular space] → PPi [cytosol] + 2 H+ [cytosol] + AMP [cytosol] + strcoa [cytosol]
   Genes: JH815513_1_61 or JH815513_1_62 or JH815514_1_201 or JH815514_1_47

17. fatty-acid-CoA ligase (octadecenoate transport via vectoral Co-A coupling), EC 6.2.1.2, 6.2.1.3
   ATP [cytosol] + CoA [cytosol] + H+ [extracellular space] + octadecenoate [extracellular space] → PPi [cytosol] + H+ [cytosol] + AMP [cytosol] + Octadecenoyl-CoA [cytosol]
   Genes: JH815513_1_61 or JH815513_1_62 or JH815514_1_201 or JH815514_1_47

18. fatty-acid-CoA ligase (hexanoate transport via vectoral Co-A coupling), EC 6.2.1.2, 6.2.1.3
   ATP [cytosol] + CoA [cytosol] + H+ [extracellular space] + Hexanoate [extracellular space] → PPi [cytosol] + 2 H+ [cytosol] + AMP [cytosol] + Hexanoyl-CoA [cytosol]
   Genes: JH815513_1_61 or JH815513_1_62 or JH815514_1_201 or JH815514_1_47

19. fatty-acid-CoA ligase (octanoate transport via vectoral Co-A coupling), EC 6.2.1.2, 6.2.1.3
   ATP [cytosol] + CoA [cytosol] + H+ [extracellular space] + octanoate [extracellular space] → PPi [cytosol] + 2 H+ [cytosol] + AMP [cytosol] + Octanoyl-CoA [cytosol]
   Genes: JH815513_1_61 or JH815513_1_62 or JH815514_1_201 or JH815514_1_47

20. octanoyl-CoA ligase, EC 6.2.1.2, 6.2.1.3
   ATP + CoA + octanoate → PPi + H+ + AMP + Octanoyl-CoA  (cytosol)
   Genes: JH815513_1_61 or JH815513_1_62 or JH815514_1_201 or JH815514_1_47

21. fatty-acid--CoA ligase (octadecynoate), EC 6.2.1.2, 6.2.1.3
   ATP + CoA + octadecynoate → PPi + AMP + Octadecynoyl-CoA  (cytosol)
   Genes: JH815513_1_61 or JH815513_1_62 or JH815514_1_201 or JH815514_1_47

22. acyl-coenzyme A ligase, EC 6.2.1.2, 6.2.1.3
   ATP + CoA + ocdca → PPi + H+ + AMP + strcoa  (cytosol)
   Genes: JH815513_1_61 or JH815513_1_62 or JH815514_1_201 or JH815514_1_47

23. acyl-coenzyme A ligase, EC 6.2.1.2, 6.2.1.3
   ATP + CoA + ddca → PPi + H+ + AMP + Lauroyl-CoA  (cytosol)
   Genes: JH815513_1_61 or JH815513_1_62 or JH815514_1_201 or JH815514_1_47

24. fatty-acid--CoA ligase (decanoate), peroxisomal, EC 6.2.1.2, 6.2.1.3
   ATP + CoA + Decanoate → PPi + H+ + AMP + Decanoyl-CoA  (cytosol)
   Genes: JH815513_1_61 or JH815513_1_62 or JH815514_1_201 or JH815514_1_47

25. fatty-acid--CoA ligase (Iso-C16:1), EC 6.2.1.2, 6.2.1.3
   ATP + CoA + Fatty acid (Iso-C16:1) ⇌ PPi + H+ + AMP + Iso-C16:1 CoA  (cytosol)
   Genes: JH815513_1_61 or JH815513_1_62 or JH815514_1_201 or JH815514_1_47

26. fatty-acid--CoA ligase (anteiso-C17:1), EC 6.2.1.2, 6.2.1.3
   ATP + CoA + Fatty acid (Anteiso-C17:1) ⇌ PPi + H+ + AMP + Anteiso-C17:1 CoA  (cytosol)
   Genes: JH815513_1_61 or JH815513_1_62 or JH815514_1_201 or JH815514_1_47

27. fatty-acid--CoA ligase (Iso-C17:1), EC 6.2.1.2, 6.2.1.3
   ATP + CoA + Fatty acid (Iso-C17:1) ⇌ PPi + H+ + AMP + Iso-C17:1 CoA  (cytosol)
   Genes: JH815513_1_61 or JH815513_1_62 or JH815514_1_201 or JH815514_1_47

28. fatty-acid--CoA ligase (Iso-C14:0), EC 6.2.1.2, 6.2.1.3
   ATP + CoA + fa1 → PPi + AMP + Iso-C14:0 CoA  (cytosol)
   Genes: JH815513_1_61 or JH815513_1_62 or JH815514_1_201 or JH815514_1_47

29. fatty-acid--CoA ligase (anteiso-C15:0), EC 6.2.1.2, 6.2.1.3
   ATP + CoA + fa4 → PPi + AMP + Anteiso-C15:0 CoA  (cytosol)
   Genes: JH815513_1_61 or JH815513_1_62 or JH815514_1_201 or JH815514_1_47

30. fatty-acid--CoA ligase (Iso-C15:0), EC 6.2.1.2, 6.2.1.3
   ATP + CoA + fa3 → PPi + AMP + Iso-C15:0 CoA  (cytosol)
   Genes: JH815513_1_61 or JH815513_1_62 or JH815514_1_201 or JH815514_1_47

31. fatty-acid--CoA ligase (Iso-C16:0), EC 6.2.1.2, 6.2.1.3
   ATP + CoA + fa6 → PPi + AMP + Iso-C16:0 CoA  (cytosol)
   Genes: JH815513_1_61 or JH815513_1_62 or JH815514_1_201 or JH815514_1_47

32. fatty-acid--CoA ligase (Iso-C17:0), EC 6.2.1.2, 6.2.1.3
   ATP + CoA + fa11 → PPi + AMP + Iso-C17:0 CoA  (cytosol)
   Genes: JH815513_1_61 or JH815513_1_62 or JH815514_1_201 or JH815514_1_47

33. acyl coa transferase (c18:1(c9)), EC 6.2.1.2, 6.2.1.3
   ATP + CoA + Oleate → PPi + H+ + AMP + cis-octadec-9-enoyl-coa  (cytosol)
   Genes: JH815513_1_61 or JH815513_1_62 or JH815514_1_201 or JH815514_1_47

Genes: JH815513_1_61, JH815513_1_62, JH815514_1_201, JH815514_1_47